Folate biosynthesis in Clostridium clariflavum (strain DSM 19732 / NBRC 101661 / EBR45)
Subsystem of Path2Models BMID000000141020, a genome-scale metabolic model of Clostridium clariflavum (strain DSM 19732 / NBRC 101661 / EBR45). It holds 21 reactions and 19 genes.
The model assigns no subsystems; reactions are grouped by the KEGG pathway of their KEGG reaction, so a group may be only a fragment of its pathway. Arrows are two-way because the pipeline did not curate directions.

- chorismate(2-) + L-glutamine zwitterion <=> 4-amino-4-deoxychorismate(1-) + L-glutamate in the intracellular. chorismate:L-glutamine aminotransferase (EC 2.6.1.85), encoded by Clocl_1790 or MetaCyc_GI2T_1787_MONOMER or MetaCyc_GI2T_2190_MONOMER or MetaCyc_GI2T_4099_MONOMER or MetaCyc_GI2T_3574_MONOMER. KEGG R01716.
- H(+) + pyruvate + 4-aminobenzoate <=> 4-amino-4-deoxychorismate(1-) in the intracellular. 4-amino-4-deoxychorismate pyruvate-lyase (EC 4.1.3.38), encoded by Clocl_1791 or MetaCyc_GI2T_1788_MONOMER. KEGG R05553.
- Tetrahydrofolyl-[Glu](n) + ATP + L-glutamate <=> Tetrahydrofolyl-[Glu](n) + ADP + phosphate in the intracellular. Tetrahydrofolyl-[Glu](n):L-glutamate gamma-ligase (ADP-forming) (EC 6.3.2.17), encoded by Clocl_2605. KEGG R04241.
- ATP + (6S)-5,6,7,8-tetrahydrofolate + L-glutamate <=> a tetrahydrofolate-glutamate + ADP + phosphate in the intracellular. Tetrahydrofolate:L-glutamate gamma-ligase (ADP-forming) (EC 6.3.2.17), encoded by Clocl_2605. KEGG R00942.
- H(+) + dihydrofolate(2-) + ADP + phosphate <=> ATP + L-glutamate + 7,8-dihydropteroate in the intracellular. 7,8-dihydropteroate:L-glutamate ligase (ADP-forming) (EC 6.3.2.12, 6.3.2.17), encoded by Clocl_2605 or MetaCyc_GI2T_2601_MONOMER. KEGG R02237.
- 2-Amino-4-hydroxy-6-hydroxymethyl-7,8-dihydropteridine diphosphate + 4-aminobenzoate <=> diphosphate(3-) + 7,8-dihydropteroate in the intracellular. 2-amino-4-hydroxy-6-hydroxymethyl-7,8-dihydropteridine-diphosphate:4-aminobenzoate 2-amino-4-hydroxydihydropteridine-6-methenyltransferase (EC 2.5.1.15), encoded by Clocl_4043 or MetaCyc_GI2T_4035_MONOMER. KEGG R03067.
- H2O + 7,8-dihydropteroate <=> 4-aminobenzoate + 2-amino-6-(hydroxymethyl)-7,8-dihydropteridin-4-ol in the intracellular. 2-amino-4-hydroxy-6-hydroxymethyl-7,8-dihydropteridine:4-aminobenzoate 2-amino-4-hydroxydihydropteridine-6-methenyltransferase (EC 2.5.1.15), encoded by Clocl_4043. KEGG R03066.
- H(+) + 2-Amino-4-hydroxy-6-hydroxymethyl-7,8-dihydropteridine diphosphate + AMP <=> ATP + 2-amino-6-(hydroxymethyl)-7,8-dihydropteridin-4-ol in the intracellular. ATP:2-amino-4-hydroxy-6-hydroxymethyl-7,8-dihydropteridine 6'-pyrophosphotransferase (EC 2.7.6.3), encoded by Clocl_4041 or MetaCyc_GI2T_4033_MONOMER. KEGG R03503.
- 7,8-dihydroneopterin <=> glycolaldehyde + 2-amino-6-(hydroxymethyl)-7,8-dihydropteridin-4-ol in the intracellular. 2-amino-4-hydroxy-6-(D-erythro-1,2,3-trihydroxypropyl)-7,8-dihydropteridine glycolaldehyde-lyase (EC 4.1.2.25), encoded by Clocl_4042 or MetaCyc_GI2T_4034_MONOMER. KEGG R03504.
- H2O + 7,8-dihydroneopterin 3'-triphosphate(4-) <=> H(+) + diphosphate(3-) + 7,8-dihydroneopterin 3'-phosphate(2-) in the intracellular. R04638 (EC 3.6.1.-, 3.6.1.n4), no gene assigned. KEGG R04638.
- phosphate + 7,8-dihydroneopterin <=> 7,8-dihydroneopterin 3'-phosphate(2-) + H2O in the intracellular. R04621 (EC 3.6.1.-), no gene assigned. KEGG R04621.
- H(+) + H2O + GTP <=> Formamidopyrimidine nucleoside triphosphate in the intracellular. GTP 8,9-hydrolase (EC 3.5.4.16), encoded by Clocl_4052. KEGG R00428.
- H2O + Formamidopyrimidine nucleoside triphosphate <=> 2 H(+) + formate + triaminopyrimidine triphosphate in the intracellular. formamidopyrimidine nucleoside triphosphate amidohydrolase (EC 3.5.4.16), encoded by Clocl_4052. KEGG R05046.
- H(+) + triaminopyrimidine triphosphate <=> 2,5-Diamino-6-(5'-triphosphoryl-3',4'-trihydroxy-2'-oxopentyl)- amino-4-oxopyrimidine in the intracellular. 2,5-Diaminopyrimidine nucleoside triphosphate mutase (EC 3.5.4.16), encoded by Clocl_4052. KEGG R05048.
- H(+) + H2O + 7,8-dihydroneopterin 3'-triphosphate(4-) <=> 2,5-Diamino-6-(5'-triphosphoryl-3',4'-trihydroxy-2'-oxopentyl)- amino-4-oxopyrimidine in the intracellular. 2-Amino-4-hydroxy-6-(erythro-1,2,3-trihydroxypropyl) dihydropteridine triphosphate hydrolase (EC 3.5.4.16), encoded by Clocl_4052. KEGG R04639.
- H(+) + H2O + 7-cyano-7-deazaguanine + ADP + phosphate <=> NH4(+) + ATP + 7-carboxy-7-deazaguanine in the intracellular. 7-carboxy-7-carbaguanine:ammonia ligase (ADP-forming) (EC 6.3.4.20), encoded by Clocl_3273. KEGG R09978.
- H(+) + 6-carboxy-5,6,7,8-tetrahydropterin <=> NH4(+) + 7-carboxy-7-deazaguanine in the intracellular. 6-carboxy-5,6,7,8-tetrahydropterin ammonia-lyase (EC 4.3.99.3), encoded by Clocl_3271. KEGG R10002.
- 3 H(+) + 7-cyano-7-deazaguanine + 2 NADPH <=> 7-ammoniomethyl-7-deazaguanine + 2 NADP(+) in the intracellular. 7-aminomethyl-7-carbaguanine:NADP+ oxidoreductase (EC 1.7.1.13), no gene assigned. KEGG R07605.
- H(+) + dihydrofolate(2-) + NADPH <=> NADP(+) + (6S)-5,6,7,8-tetrahydrofolate in the intracellular. 5,6,7,8-tetrahydrofolate:NADP+ oxidoreductase (EC 1.5.1.3), no gene assigned. KEGG R00939.
- H(+) + triphosphate(4-) + 6-pyruvoyl-5,6,7,8-tetrahydropterin <=> H(+) + 7,8-dihydroneopterin 3'-triphosphate(4-) in the intracellular. 2-amino-4-hydroxy-6-(erythro-1,2,3-trihydroxypropyl) dihydropteridine triphosphate lyase (EC 4.2.3.12), encoded by Clocl_3272. KEGG R04286.
- H(+) + H2O + 7,8-dihydroneopterin 3'-triphosphate(4-) <=> 2 H(+) + 6-carboxy-5,6,7,8-tetrahydropterin + triphosphate(4-) + acetaldehyde in the intracellular. 7,8-dihydroneopterin 3'-triphosphate acetaldehyde-lyase (6-carboxy-5,6,7,8-tetrahydropterin and triphosphate-forming) (EC 4.1.2.50), encoded by Clocl_3272. KEGG R09959.

Genes: Clocl_1790, MetaCyc_GI2T_1787_MONOMER, MetaCyc_GI2T_2190_MONOMER, MetaCyc_GI2T_4099_MONOMER, MetaCyc_GI2T_3574_MONOMER, Clocl_1791, MetaCyc_GI2T_1788_MONOMER, Clocl_2605, MetaCyc_GI2T_2601_MONOMER, Clocl_4043, MetaCyc_GI2T_4035_MONOMER, Clocl_4041, MetaCyc_GI2T_4033_MONOMER, Clocl_4042, MetaCyc_GI2T_4034_MONOMER, Clocl_4052, Clocl_3272, Clocl_3271, Clocl_3273